De Novo Triacylglycerol Biosynthesis TG(22:0/22:2(13Z,16Z)/22:4(7Z,10Z,13Z,16Z)) (SMP0092278, PW093299)

Organism: Rattus norvegicus
Category: Metabolic
Propagated by homology from PW020763

Summary:
A triglyceride (TG, triacylglycerol, TAG, or triacylglyceride) is an ester derived from glycerol and three fatty acids. Triglycerides are the main constituents of body fat in humans and other animals, as well as vegetable fat. They are also present in the blood to enable the bidirectional transference of adipose fat and blood glucose from the liver, and are a major component of human skin oils (Wikipedia). De novo biosynthesis of triglycerides is also known as the phosphatidic acid pathway, and it is mainly associated with the liver and adipose tissue. All membrane-localized enzymes are coloured dark green in the image. First, dihydroxyacetone phosphate (or glycerone phosphate) from glycolysis is used by the cytosolic enzyme glycerol-3-phosphate dehydrogenase [NAD(+)] to synthesize sn-glycerol 3-phosphate. Second, the mitochondrial outer membrane enzyme glycerol-3-phosphate acyltransferase esterifies an acyl-group to the sn-1 position of sn-glycerol 3-phosphate to form 1-acyl-sn-glycerol 3-phosphate (lysophosphatidic acid or LPA). The next three steps are localized to the endoplasmic reticulum membrane. The enzyme 1-acyl-sn-glycerol-3-phosphate acyltransferase converts LPA into phosphatidic acid (1,2-diacyl-sn-glycerol 3-phosphate) by esterifying an acyl-group to the sn-2 position of the glycerol backbone. Next, magnesium-dependent phosphatidate phosphatase catalyzes the conversion of phosphatidic acid into diacylglycerol. Last, the enzyme diacylglycerol O-acyltransferase synthesizes triacylglycerol from diacylglycerol and a fatty acyl-CoA.

Proteins:
Glycerol-3-phosphate dehydrogenase [NAD(+)] (Gpd1l, D3ZAP9); Glycerol-3-phosphate acyltransferase 2, mitochondrial (Gpat2, D3ZI76); 1-acylglycerol-3-phosphate O-acyltransferase 1; Lipin 2; Diacylglycerol O-acyltransferase 1 (Dgat1, Q9ERM3)

Metabolites:
Adrenoyl-CoA; Coenzyme A; DG(22:0/22:2(13Z,16Z)/0:0); Dihydroxyacetone phosphate; Docosadienoyl-CoA; Docosanoyl-CoA; Glycerol 3-phosphate; Hydrogen Ion; LPA(22:0/0:0); NAD; NADH; PA(22:0/22:2(13Z,16Z)); Phosphate; TG(22:0/22:2(13Z,16Z)/22:4(7Z,10Z,13Z,16Z)); Water

Reactions:
1. NADH + Dihydroxyacetone phosphate + Hydrogen Ion => NAD + Glycerol 3-phosphate; catalyst: Glycerol-3-phosphate dehydrogenase [NAD(+)], cytoplasmic (Gpd1l)
2. Docosanoyl-CoA + Glycerol 3-phosphate => Coenzyme A + LPA(22:0/0:0); catalyst: Glycerol-3-phosphate acyltransferase 2, mitochondrial (Gpat2)
3. Transport: LPA(22:0/0:0) [Mitochondrial Outer Membrane] => LPA(22:0/0:0) [Endoplasmic Reticulum Membrane]
4. Docosadienoyl-CoA + LPA(22:0/0:0) => Coenzyme A + PA(22:0/22:2(13Z,16Z)); catalyst: 1-acylglycerol-3-phosphate O-acyltransferase 1
5. PA(22:0/22:2(13Z,16Z)) + Water => DG(22:0/22:2(13Z,16Z)/0:0) + Phosphate; catalyst: Lipin 2
6. DG(22:0/22:2(13Z,16Z)/0:0) + Adrenoyl-CoA => Coenzyme A + TG(22:0/22:2(13Z,16Z)/22:4(7Z,10Z,13Z,16Z)); catalyst: Diacylglycerol O-acyltransferase (Dgat1)

Linked pathways:
Glycolysis via Dihydroxyacetone phosphate